A KEGG organism pathway
Organism: Agrobacterium sp. CGMCC 11546 (Prokaryotes > Bacteria > Alphaproteobacteria > Agrobacterium)
Genes are placed on KEGG's reference pathway by orthology. The organism may not use every step.
Only part of this genome's gene assignments is listed here.

## Reactions
- 3-Dehydroquinate <=> 3-Dehydroshikimate. 3-Dehydroquinate <=> 3-Dehydroshikimate + H2O (R03084, EC 4.2.1.10). Catalysed by 3-dehydroquinate dehydratase II: aroQ (GSF67_16835).
- Shikimate 3-phosphate <=> 5-O-(1-Carboxyvinyl)-3-phosphoshikimate. Phosphoenolpyruvate + Shikimate 3-phosphate <=> Orthophosphate + 5-O-(1-Carboxyvinyl)-3-phosphoshikimate (R03460, EC 2.5.1.19). Catalysed by 3-phosphoshikimate 1-carboxyvinyltransferase: aroA (GSF67_01820).
- 5-O-(1-Carboxyvinyl)-3-phosphoshikimate => Chorismate. 5-O-(1-Carboxyvinyl)-3-phosphoshikimate <=> Chorismate + Orthophosphate (R01714, EC 4.2.3.5). Catalysed by chorismate synthase: aroC (GSF67_02415).
- 1-(2-Carboxyphenylamino)-1-deoxy-D-ribulose 5-phosphate <=> Indoleglycerol phosphate. 1-(2-Carboxyphenylamino)-1-deoxy-D-ribulose 5-phosphate <=> Indoleglycerol phosphate + CO2 + H2O (R03508, EC 4.1.1.48). Catalysed by indole-3-glycerol phosphate synthase: trpC (GSF67_07435).
- Phenylpyruvate <=> L-Phenylalanine. L-Phenylalanine + 2-Oxoglutarate <=> Phenylpyruvate + L-Glutamate (R00694, EC 2.6.1.1). Catalysed by aspartate aminotransferase: GSF67_17955.
- 3-(4-Hydroxyphenyl)pyruvate <=> L-Tyrosine. L-Tyrosine + 2-Oxoglutarate <=> 3-(4-Hydroxyphenyl)pyruvate + L-Glutamate (R00734, EC 2.6.1.1). Catalysed by aspartate aminotransferase: GSF67_17955.

Name of this pathway: Phenylalanine, tyrosine and tryptophan biosynthesis - Agrobacterium sp. CGMCC 11546
KEGG pathway agrc00400
Class: Metabolism > Amino acid metabolism

## Modules complete in this genome
- Shikimate pathway, phosphoenolpyruvate + erythrose-4P => chorismate (M00022)
- Tryptophan biosynthesis, chorismate => tryptophan (M00023)
